One subsystem of 1110546.19 (emmamglass/ProbioticsAndWomensHealth), a genome-scale metabolic model of Veillonella tobetsuensis: 5 reactions and 6 genes.
The model file names no subsystems; reactions are grouped by the subsystem or pathway that their identifiers have in BiGG, VMH, KEGG or MetaCyc, so a group may be only a fragment of its pathway.
The model names genes by KEGG entries, such as vat:B7L28_07005. These are probably homologs, not this organism's own genes.

1. 5-Hydroxyindoleacetaldehyde:NAD+ oxidoreductase, EC 1.2.1.3
   5-Hydroxyindoleacetaldehyde + H2O + NAD ⇌ 5-Hydroxyindoleacetate + NADH + 2 H+  (cytosol)
   Genes: vat:B7L28_07005

2. Indole-3-acetaldehyde:NAD+ oxidoreductase, EC 1.2.1.3
   Indoleacetaldehyde + H2O + NAD ⇌ Indoleacetate + NADH + 2 H+  (cytosol)
   Genes: vat:B7L28_07005

3. Indole Acetamide Hydrolase, EC 3.5.1.4
   Indole-3-acetamide + H2O → NH3 + Indoleacetate  (cytosol)
   Genes: lagg:B0E33_10030 or paee:R70331_07235 or vei:Veis_0353

4. Acetyl-CoA:aralkylamine N-acetyltransferase, EC 2.3.1.87
   Serotonin + Acetyl-CoA → N-Acetylserotonin + CoA + H+  (cytosol)
   Genes: dto:TOL2_C19160

5. 2-Aminomuconate Aminohydrolase, EC 3.5.99.5
   o-Aminomuconate + H2O → NH3 + 4-Oxalocrotonate  (cytosol)
   Genes: wma:WM2015_1462

Genes: vat:B7L28_07005, lagg:B0E33_10030, paee:R70331_07235, vei:Veis_0353, dto:TOL2_C19160, wma:WM2015_1462

Subsystem: Tryptophan metabolism